Organism: Bos taurus
Category: Metabolite Pathway / Metabolic
Propagated by homology from SMP0021386

Summary:
A triglyceride (TG, triacylglycerol, TAG, or triacylglyceride) is an ester derived from glycerol and three fatty acids. Triglycerides are the main constituents of body fat in humans and other animals, as well as vegetable fat. They are also present in the blood to enable the bidirectional transference of adipose fat and blood glucose from the liver, and are a major component of human skin oils. (Wikipedia) De novo biosynthesis of triglycerides is also known as the phosphatidic acid pathway, and it is mainly associated with the liver and adipose tissue. All membrane-localized enzymes are coloured dark green in the image. First, dihydroxyacetone phosphate (or glycerone phosphate) from glycolysis is used by the cytosolic enzyme glycerol-3-phosphate dehydrogenase [NAD(+)] to synthesize sn-glycerol 3-phosphate. Second, the mitochondrial outer membrane enzyme glycerol-3-phosphate acyltransferase esterifies an acyl-group to the sn-1 position of sn-glycerol 3-phosphate to form 1-acyl-sn-glycerol 3-phosphate (lysophosphatidic acid or LPA). The next three steps are localized to the endoplasmic reticulum membrane. The enzyme 1-acyl-sn-glycerol-3-phosphate acyltransferase converts LPA into phosphatidic acid (1,2-diacyl-sn-glycerol 3-phosphate) by esterifying an acyl-group to the sn-2 position of the glycerol backbone. Next, magnesium-dependent phosphatidate phosphatase catalyzes the conversion of phosphatidic acid into diacylglycerol. Last, the enzyme diacylglycerol O-acyltransferase synthesizes triacylglycerol from diacylglycerol and a fatty acyl-CoA.

Reactions among these elements:
1. Dihydroxyacetone phosphate + NADH => Glycerol 3-phosphate + NAD; catalyst: Glycerol-3-phosphate dehydrogenase [NAD(+)], cytoplasmic (GPD1)
2. Palmitoleyl-CoA + Glycerol 3-phosphate => Coenzyme A + LysoPA(16:1(9Z)/0:0); catalyst: Glycerol-3-phosphate acyltransferase (GNPAT), glycerol-3-phosphate acyltransferase
3. LysoPA(16:1(9Z)/0:0) + Meadoyl-CoA => Coenzyme A + PA(16:1(9Z)/20:3(5Z,8Z,11Z)); catalyst: 1-Acyl-sn-glycerol-3-phosphate acyltransferase (AGPAT1)
4. PA(16:1(9Z)/20:3(5Z,8Z,11Z)) + Water => DG(16:1(9Z)/20:3(5Z,8Z,11Z)/0:0) + Phosphate; catalyst: Phosphatidate phosphatase
5. DG(16:1(9Z)/20:3(5Z,8Z,11Z)/0:0) + Oleoyl-CoA => TG(16:1(9Z)/20:3(5Z,8Z,11Z)/18:1(9Z)) + Coenzyme A; catalyst: Diacylglycerol O-acyltransferase

Proteins:
Glycerol-3-phosphate dehydrogenase [NAD(+)], cytoplasmic (GPD1, Q5EA88)

Metabolites:
Coenzyme A; DG(16:1(9Z)/20:3(5Z,8Z,11Z)/0:0); Dihydroxyacetone phosphate; Glycerol 3-phosphate; Hydrogen Ion; LysoPA(16:1(9Z)/0:0); Meadoyl-CoA; NAD; NADH; Oleoyl-CoA; PA(16:1(9Z)/20:3(5Z,8Z,11Z)); Palmitoleyl-CoA; Phosphate; TG(16:1(9Z)/20:3(5Z,8Z,11Z)/18:1(9Z)); Water

References:
PMID 16305752, PMID 16276094, PMID 11860120, PMID 19393038, PMID 11827942, PMID 12077321

Pathway: De Novo Triacylglycerol Biosynthesis TG(16:1(9Z)/20:3(5Z,8Z,11Z)/18:1(9Z)) (SMP0154538, PW156207)